One subsystem of . (ModelSEED/MicrobiomeNotebooks), a genome-scale metabolic model of Bacteroides xylanisolvens: 14 reactions and 24 genes.
The model file names no subsystems; reactions are grouped by the subsystem or pathway that their identifiers have in BiGG, VMH, KEGG or MetaCyc, so a group may be only a fragment of its pathway.

1. N-Acetylneuraminate pyruvate-lyase (N-acetyl-D-mannosamine-forming), EC 2.7.1.59, 4.1.3.3, 4.2.1.66
   Neu5Ac <-> Pyruvate + N-Acetyl-D-mannosamine  (cytosol)
   Genes: MCKEEP_18645 or MCKEEP_21505

2. N-acetyl-D-glucosamine 2-epimerase, EC 2.7.1.59, 5.1.3.8
   N-Acetyl-D-glucosamine <-> N-Acetyl-D-mannosamine  (cytosol)
   Genes: MCKEEP_15740 or MCKEEP_15840 or MCKEEP_18640

3. N-acetylmuramate 6-phosphate hydro-lyase (N-acetyl-D-glucosamine 6-phosphate forming), EC 4.2.1.126
   H2O + MurNAc 6-phosphate <-> H+ + D-Lactate + N-Acetyl-D-glucosamine 6-phosphate  (cytosol)
   Genes: MCKEEP_08415

4. N-Acetyl-D-glucosamine-6-phosphate amidohydrolase, EC 3.5.1.25
   H2O + N-Acetyl-D-glucosamine 6-phosphate <-> Acetate + D-Glucosamine phosphate  (cytosol)
   Genes: MCKEEP_08220 or MCKEEP_19345 or MCKEEP_19350

5. D-glucosamine-6-phosphate aminohydrolase (ketol isomerizing), EC 3.5.99.6
   H2O + D-Glucosamine phosphate -> NH3 + D-fructose-6-phosphate  (cytosol)
   Genes: MCKEEP_08215 or MCKEEP_09790 or MCKEEP_14980

6. D-Glucosamine 1-phosphate 1,6-phosphomutase, EC 5.4.2.10
   D-Glucosamine1-phosphate <-> D-Glucosamine phosphate  (cytosol)
   Genes: MCKEEP_09100

7. N-Acetyl-D-glucosamine 1-phosphate 1,6-phosphomutase, EC 5.4.2.3
   N-Acetyl-D-glucosamine 6-phosphate -> N-Acetyl-D-glucosamine1-phosphate  (cytosol)

8. UTP:N-acetyl-alpha-D-glucosamine-1-phosphate uridylyltransferase, EC 2.7.7.23
   UTP + N-Acetyl-D-glucosamine1-phosphate -> PPi + UDP-N-acetylglucosamine  (cytosol)

9. UDP-N-acetyl-D-glucosamine 2-epimerase, EC 3.2.1.183, 5.1.3.14
   H2O + UDP-N-acetylglucosamine -> UDP + N-Acetyl-D-mannosamine  (cytosol)
   Genes: MCKEEP_16595 or MCKEEP_20705

10. UDP-N-acetyl-D-glucosamine 2-epimerase, EC 5.1.3.14
   UDP-N-acetylglucosamine <-> UDP-N-acetyl-D-mannosamine  (cytosol)
   Genes: MCKEEP_16595 or MCKEEP_20705

11. Phosphoenolpyruvate:UDP-N-acetyl-D-glucosamine 1-carboxyvinyl-transferase, EC 2.5.1.7
   UDP-N-acetylglucosamine + Phosphoenolpyruvate -> Phosphate + UDP-N-acetylglucosamine enolpyruvate  (cytosol)
   Genes: MCKEEP_23595

12. UDP-N-acetylmuramate:NADP+ oxidoreductase, EC 1.1.1.158, 1.3.1.98
   NADP + UDP-MurNAc <-> NADPH + H+ + UDP-N-acetylglucosamine enolpyruvate  (cytosol)
   Genes: MCKEEP_20835 or MCKEEP_20835

13. UDP-N-acetyl-D-glucosamine 4-epimerase, EC 5.1.3.2, 5.1.3.7
   UDP-N-acetylglucosamine -> UDP-N-acetyl-D-galactosamine  (cytosol)

14. chitobiose N-acetylglucosaminohydrolase, EC 3.2.1.52
   H2O + Chitobiose -> 2 N-Acetyl-D-glucosamine  (cytosol)
   Genes: MCKEEP_05330 or MCKEEP_11035 or MCKEEP_22310 or MCKEEP_01995 or MCKEEP_02265 or MCKEEP_06450 or MCKEEP_23800

Subsystem: Amino sugar and nucleotide sugar metabolism